Path2Models BMID000000142773: Thiamine metabolism
Organism: Nostoc sp. PCC 7107
8 reactions and 10 genes.
The model assigns no subsystems; reactions are grouped by the KEGG pathway of their KEGG reaction, so a group may be only a fragment of its pathway. Arrows are two-way because the pipeline did not curate directions.

1. L-cysteine:[ThiI] sulfurtransferase, EC 2.8.1.7
   L-cysteine zwitterion + [Enzyme]-cysteine ⇌ L-alanine zwitterion + [Enzyme]-S-sulfanylcysteine  (intracellular)
   Genes: Nos7107_1442 or Nos7107_2149 or Nos7107_3362 or Nos7107_4394 or Nos7107_4482

2. ATP:4-amino-2-methyl-5-phosphomethylpyrimidine phosphotransferase, EC 2.7.4.7
   2-Methyl-4-amino-5-hydroxymethylpyrimidine diphosphate + ADP ⇌ ATP + 4-amino-2-methyl-5-phosphonatomethylpyrimidine(2-)  (intracellular)
   Genes: Nos7107_0294

3. ATP:4-amino-5-hydroxymethyl-2-methylpyrimidine 5-phosphotransferase, EC 2.7.1.49
   H(+) + ADP + 4-amino-2-methyl-5-phosphonatomethylpyrimidine(2-) ⇌ ATP + 4-amino-5-hydroxymethyl-2-methylpyrimidine  (intracellular)
   Genes: Nos7107_0294

4. R03472
   4-amino-5-hydroxymethyl-2-methylpyrimidine ⇌ 5-amino-1-(5-phosphonato-D-ribosyl)imidazol-3-ium  (intracellular)
   Genes: Nos7107_1329

5. 2-methyl-4-amino-5-hydroxymethylpyrimidine-diphosphate:4-methyl-5-(2-phosphoethyl)-thiazole 2-methyl-4-aminopyridine-5-methenyltransferase, EC 2.5.1.3
   H(+) + 2-Methyl-4-amino-5-hydroxymethylpyrimidine diphosphate + 4-methyl-5-(2-phosphonatooxyethyl)thiazole(2-) ⇌ diphosphate(3-) + thiamine(1+) monophosphate(2-)  (intracellular)
   Genes: Nos7107_2491

6. ATP:thiamin-phosphate phosphotransferase, EC 2.7.4.16
   ATP + thiamine(1+) monophosphate(2-) ⇌ ADP + Thiamine diphosphate  (intracellular)
   Genes: Nos7107_2265

7. Thiamin diphosphate phosphohydrolase, EC 3.6.1.15
   H2O + Thiamine diphosphate ⇌ H(+) + thiamine(1+) monophosphate(2-) + phosphate  (intracellular)
   Genes: Nos7107_2265

8. 1-Deoxy-D-xylulose-5-phosphate pyruvate-lyase (carboxylating), EC 2.2.1.7
   H(+) + pyruvate + D-glyceraldehyde 3-phosphate ⇌ CO(2) + 1-deoxy-D-xylulose 5-phosphate(2-)  (intracellular)
   Genes: Nos7107_4819